One subsystem of Pelagibacter_ubique_HTCC1062_SEED_model (yw595/SEED), a genome-scale metabolic model of Candidatus Pelagibacter ubique HTCC1062: 3 reactions and 2 genes.

reaction | equation | compartment | EC | gene rule | PMID
myo-Inositol 4-phosphate phosphahydrolase | H2O + Inositol 4-phosphate => Phosphate + H+ + L-Inositol | cytosol | 3.1.3.25 | peg.1126 | -
1D-myo-Inositol 3-phosphate phosphahydrolase | H2O + Inositol 3-phosphate => Phosphate + H+ + L-Inositol | cytosol | 3.1.3.25 | peg.1126 | -
3-Oxopropanoate:NAD+ oxidoreductase (decarboxylating, | NAD + CoA + 3-Oxopropanoate <=> NADH + CO2 + Acetyl-CoA | cytosol | 1.2.1.18 | peg.1201 | -

Subsystem: Inositol catabolism